The Consensus Genome-Scale Metabolic Model of Yeast (hongzhonglu/digital_cell_course): Transport [c, e]
Organism: Saccharomyces cerevisiae S288C
204 reactions and 82 genes.

1. ATPase, cytosolic, EC 3.6.1.5, 3.6.3.6
   ATP [cytoplasm] + H2O [cytoplasm] → ADP [cytoplasm] + H+ [extracellular] + phosphate [cytoplasm]
   Genes: (PMP1 [YCR024C-A] and PMP2 [YEL017C-A] and PMA1 [YGL008C]) or (PMP1 [YCR024C-A] and PMP2 [YEL017C-A] and PMA2 [YPL036W]) or YND1 [YER005W]
   Evidence: PMID 10409709

2. (R,R)-butanediol transport
   (R,R)-2,3-butanediol [cytoplasm] ⇌ (R,R)-2,3-butanediol [extracellular]
   Evidence: PMID 10938079

3. 2-methylbutyl transport
   2-methylbutyl acetate [cytoplasm] → 2-methylbutyl acetate [extracellular]
   Evidence: PMID 10653746

4. 5-formyltetrahydrofolic acid transport
   5-formyltetrahydrofolic acid [extracellular] ⇌ 5-formyltetrahydrofolic acid [cytoplasm]
   Evidence: PMID 8573145

5. acetic ester transport
   ethyl acetate [cytoplasm] → ethyl acetate [extracellular]
   Evidence: PMID 10653746

6. adenine transport
   adenine [extracellular] + H+ [extracellular] → adenine [cytoplasm] + H+ [cytoplasm]
   Genes: FCY2 [YER056C] or FCY21 [YER060W] or FCY22 [YER060W-A]

7. ammonia transport
   ammonium [extracellular] ⇌ ammonium [cytoplasm]
   Genes: ATO3 [YDR384C] or MEP1 [YGR121C] or MEP2 [YNL142W] or MEP3 [YPR138C]
   Evidence: PMID 12966084

8. choline transport
   choline [extracellular] + H+ [extracellular] → choline [cytoplasm] + H+ [cytoplasm]
   Genes: HNM1 [YGL077C]

9. cytosine transport
   cytosine [extracellular] + H+ [extracellular] → cytosine [cytoplasm] + H+ [cytoplasm]
   Genes: FCY2 [YER056C] or FCY21 [YER060W] or FCY22 [YER060W-A] or TPN1 [YGL186C]

10. D-fructose transport
   D-fructose [extracellular] → D-fructose [cytoplasm]
   Genes: HXT15 [YDL245C] or HXT7 [YDR342C] or HXT6 [YDR343C] or HXT3 [YDR345C] or HXT13 [YEL069C] or HXT10 [YFL011W] or HXT4 [YHR092C] or HXT1 [YHR094C] or HXT5 [YHR096C] or HXT8 [YJL214W] or HXT9 [YJL219W] or HXT16 [YJR158W] or HXT2 [YMR011W] or HXT17 [YNR072W] or HXT11 [YOL156W]
   Note: equation curated (Issue #332)

11. D-mannose transport
   D-mannose [extracellular] + H+ [extracellular] → D-mannose [cytoplasm] + H+ [cytoplasm]
   Genes: HXT15 [YDL245C] or HXT7 [YDR342C] or HXT1 [YHR094C] or HXT6 [YDR343C] or HXT3 [YDR345C] or HXT13 [YEL069C] or HXT10 [YFL011W] or HXT5 [YHR096C] or HXT8 [YJL214W] or HXT9 [YJL219W] or HXT16 [YJR158W] or HXT17 [YNR072W] or HXT11 [YOL156W]

12. ethanolamine transport
   ethanolamine [extracellular] ⇌ ethanolamine [cytoplasm]
   Genes: HNM1 [YGL077C]
   Evidence: PMID 15201274

13. folic acid transport
   folate [extracellular] ⇌ folate [cytoplasm]
   Evidence: PMID 15215118

14. glucose transport
   D-glucose [extracellular] → D-glucose [cytoplasm]
   Genes: HXT15 [YDL245C] or MPH2 [YDL247W] or HXT7 [YDR342C] or HXT6 [YDR343C] or HXT3 [YDR345C] or STL1 [YDR536W] or HXT13 [YEL069C] or HXT10 [YFL011W] or HXT4 [YHR092C] or HXT1 [YHR094C] or HXT5 [YHR096C] or HXT8 [YJL214W] or HXT9 [YJL219W] or HXT16 [YJR158W] or MPH3 [YJR160C] or GAL2 [YLR081W] or HXT2 [YMR011W] or HXT17 [YNR072W] or HXT11 [YOL156W] or CIN10 [YDR387C]
   Evidence: PMID 10618490

15. glutathione transport
   glutathione [extracellular] → glutathione [cytoplasm]
   Genes: OPT1 [YJL212C]
   Evidence: PMID 10788431

16. glycerol transport
   glycerol [extracellular] + H+ [extracellular] → glycerol [cytoplasm] + H+ [cytoplasm]
   Genes: STL1 [YDR536W] or GUP1 [YGL084C] or GUP2 [YPL189W]
   Evidence: PMID 15703210, 21623372

17. glycine transport
   H+ [extracellular] + L-glycine [extracellular] ⇌ H+ [cytoplasm] + L-glycine [cytoplasm]
   Genes: AGP1 [YCL025C] or GAP1 [YKR039W] or TAT2 [YOL020W] or PUT4 [YOR348C] or DIP5 [YPL265W]
   Evidence: PMID 9573211

18. guanine transport
   guanine [extracellular] + H+ [extracellular] ⇌ guanine [cytoplasm] + H+ [cytoplasm]
   Genes: FCY2 [YER056C] or FCY21 [YER060W] or FCY22 [YER060W-A]

19. inositol transport
   H+ [extracellular] + myo-inositol [extracellular] → H+ [cytoplasm] + myo-inositol [cytoplasm]
   Genes: ITR1 [YDR497C] or ITR2 [YOL103W]

20. iron (II) transport
   iron(2+) [extracellular] → iron(2+) [cytoplasm]
   Genes: FET4 [YMR319C] or FET3 [YMR058W]
   Evidence: PMID 9115232

21. isoamyl acetate transport
   isoamyl acetate [cytoplasm] → isoamyl acetate [extracellular]
   Evidence: PMID 10653746

22. isobutyl acetate transport
   isobutyl acetate [cytoplasm] → isobutyl acetate [extracellular]
   Evidence: PMID 10653746

23. L-arganine transport
   H+ [extracellular] + L-arginine [extracellular] ⇌ H+ [cytoplasm] + L-arginine [cytoplasm]
   Genes: CAN1 [YEL063C] or GAP1 [YKR039W] or ALP1 [YNL270C]

24. L-asparagine transport
   H+ [extracellular] + L-asparagine [extracellular] ⇌ H+ [cytoplasm] + L-asparagine [cytoplasm]
   Genes: AGP1 [YCL025C] or GNP1 [YDR508C] or GAP1 [YKR039W] or DIP5 [YPL265W]
   Evidence: PMID 8660458

25. L-cystine transport
   H+ [extracellular] + L-cysteine [extracellular] ⇌ H+ [cytoplasm] + L-cysteine [cytoplasm]
   Genes: BAP2 [YBR068C] or TAT1 [YBR069C] or AGP1 [YCL025C] or BAP3 [YDR046C] or GNP1 [YDR508C] or GAP1 [YKR039W] or TAT2 [YOL020W]
   Evidence: PMID 9573211

26. L-glutamine transport
   H+ [extracellular] + L-glutamine [extracellular] ⇌ H+ [cytoplasm] + L-glutamine [cytoplasm]
   Genes: AGP1 [YCL025C] or GNP1 [YDR508C] or GAP1 [YKR039W] or DIP5 [YPL265W]

27. L-histidine transport
   H+ [extracellular] + L-histidine [extracellular] ⇌ H+ [cytoplasm] + L-histidine [cytoplasm]
   Genes: TAT1 [YBR069C] or HIP1 [YGR191W] or GAP1 [YKR039W]

28. L-isoleucine transport
   H+ [extracellular] + L-isoleucine [extracellular] ⇌ H+ [cytoplasm] + L-isoleucine [cytoplasm]
   Genes: BAP2 [YBR068C] or TAT1 [YBR069C] or AGP1 [YCL025C] or BAP3 [YDR046C] or GAP1 [YKR039W]

29. L-leucine transport
   H+ [extracellular] + L-leucine [extracellular] ⇌ H+ [cytoplasm] + L-leucine [cytoplasm]
   Genes: BAP2 [YBR068C] or TAT1 [YBR069C] or AGP1 [YCL025C] or BAP3 [YDR046C] or GNP1 [YDR508C] or GAP1 [YKR039W]

30. L-lysine transport
   H+ [extracellular] + L-lysine [extracellular] ⇌ H+ [cytoplasm] + L-lysine [cytoplasm]
   Genes: GAP1 [YKR039W] or LYP1 [YNL268W]

31. L-methionine transport
   H+ [extracellular] + L-methionine [extracellular] ⇌ H+ [cytoplasm] + L-methionine [cytoplasm]
   Genes: BAP2 [YBR068C] or AGP1 [YCL025C] or BAP3 [YDR046C] or GNP1 [YDR508C] or MUP1 [YGR055W] or MUP3 [YHL036W] or GAP1 [YKR039W]

32. L-phenylalanine transport
   H+ [extracellular] + L-phenylalanine [extracellular] ⇌ H+ [cytoplasm] + L-phenylalanine [cytoplasm]
   Genes: BAP2 [YBR068C] or AGP1 [YCL025C] or BAP3 [YDR046C] or GAP1 [YKR039W] or TAT2 [YOL020W]

33. L-serine transport
   H+ [extracellular] + L-serine [extracellular] ⇌ H+ [cytoplasm] + L-serine [cytoplasm]
   Genes: AGP1 [YCL025C] or GNP1 [YDR508C] or AGP3 [YFL055W] or GAP1 [YKR039W] or DIP5 [YPL265W] or TMS1 [YDR105C]

34. L-threonine transport
   H+ [extracellular] + L-threonine [extracellular] ⇌ H+ [cytoplasm] + L-threonine [cytoplasm]
   Genes: AGP1 [YCL025C] or GNP1 [YDR508C] or GAP1 [YKR039W]
   Evidence: PMID 9489675

35. L-tryptophan transport
   H+ [extracellular] + L-tryptophan [extracellular] ⇌ H+ [cytoplasm] + L-tryptophan [cytoplasm]
   Genes: BAP2 [YBR068C] or TAT1 [YBR069C] or BAP3 [YDR046C] or GAP1 [YKR039W] or TAT2 [YOL020W]
   Evidence: PMID 9573211

36. L-tyrosine transport
   H+ [extracellular] + L-tyrosine [extracellular] ⇌ H+ [cytoplasm] + L-tyrosine [cytoplasm]
   Genes: BAP2 [YBR068C] or TAT1 [YBR069C] or AGP1 [YCL025C] or BAP3 [YDR046C] or GAP1 [YKR039W] or TAT2 [YOL020W]

37. L-valine transport
   H+ [extracellular] + L-valine [extracellular] ⇌ H+ [cytoplasm] + L-valine [cytoplasm]
   Genes: BAP2 [YBR068C] or TAT1 [YBR069C] or AGP1 [YCL025C] or BAP3 [YDR046C] or GAP1 [YKR039W]

38. nicotinate transport
   nicotinate [extracellular] ⇌ nicotinate [cytoplasm]
   Genes: TNA1 [YGR260W]
   Evidence: PMID 10869563

39. phenethyl acetate transport
   phenethyl acetate [cytoplasm] → phenethyl acetate [extracellular]
   Evidence: PMID 10653746

40. phosphate transport
   H+ [extracellular] + phosphate [extracellular] ⇌ H+ [cytoplasm] + phosphate [cytoplasm]
   Genes: PHO89 [YBR296C] or PHO87 [YCR037C] or PHO90 [YJL198W] or PHO84 [YML123C] or PHO91 [YNR013C]

41. potassium transport
   H+ [extracellular] + potassium [extracellular] ⇌ H+ [cytoplasm] + potassium [cytoplasm]
   Genes: NHX1 [YDR456W] or TRK1 [YJL129C]
   Evidence: PMID 3043197

42. sodium proton antiporter
   H+ [extracellular] + sodium [cytoplasm] ⇌ H+ [cytoplasm] + sodium [extracellular]
   Genes: NHX1 [YDR456W] or NHA1 [YLR138W]

43. sulfate uniport
   sulphate [extracellular] → sulphate [cytoplasm]
   Genes: SUL1 [YBR294W] or SUL2 [YLR092W]

44. taurine transport
   taurine [cytoplasm] ⇌ taurine [extracellular]
   Evidence: PMID 8293962

45. uridine transport
   H+ [extracellular] + uridine [extracellular] → H+ [cytoplasm] + uridine [cytoplasm]
   Genes: FUI1 [YBL042C]
   Evidence: PMID 10827169

46. water diffusion
   H2O [extracellular] ⇌ H2O [cytoplasm]
   Genes: AQY2 [YLL052C] or AQY1 [YPR192W]
   Evidence: PMID 9765289

47. 2-isopropylmalate transport
   2-isopropylmalate [cytoplasm] ⇌ 2-isopropylmalate [extracellular]

48. 2-methyl-1-butanol transport
   2-methylbutanol [cytoplasm] ⇌ 2-methylbutanol [extracellular]

49. 2-methylbutanal transport
   2-methylbutanal [cytoplasm] ⇌ 2-methylbutanal [extracellular]

50. 2-methylpropanal transport
   isobutyraldehyde [cytoplasm] ⇌ isobutyraldehyde [extracellular]

51. 2-phenylethanol transport
   2-phenylethanol [extracellular] ⇌ 2-phenylethanol [cytoplasm]

52. 3-methyl-oxopentanoate trasport
   (S)-3-methyl-2-oxopentanoate [extracellular] ⇌ (S)-3-methyl-2-oxopentanoate [cytoplasm]

53. 3-methylbutanal transport
   3-methylbutanal [cytoplasm] ⇌ 3-methylbutanal [extracellular]
   Note: MetaNetX ID curated (PR #220)

54. 4-aminobenzoate transport
   4-aminobenzoate [cytoplasm] ⇌ 4-aminobenzoate [extracellular]

55. 7,8-diaminononanoate transport
   7,8-diaminononanoate [extracellular] ⇌ 7,8-diaminononanoate [cytoplasm]

56. acetaldehyde transport
   acetaldehyde [extracellular] ⇌ acetaldehyde [cytoplasm]

57. citrate transport
   citrate [extracellular] ⇌ citrate [cytoplasm]

58. CO2 transport
   CO2 [cytoplasm] ⇌ CO2 [extracellular]

59. D-arabinose transport
   D-arabinose [extracellular] ⇌ D-arabinose [cytoplasm]
   Genes: HXT7 [YDR342C] or HXT4 [YHR092C]

60. D-glucosamine 6-phosphate uniport
   alpha-D-glucosamine 6-phosphate [extracellular] ⇌ alpha-D-glucosamine 6-phosphate [cytoplasm]

61. deoxyadenosine transport
   2'-deoxyadenosine [extracellular] → 2'-deoxyadenosine [cytoplasm]

62. deoxycytidine transport
   deoxycytidine [extracellular] → deoxycytidine [cytoplasm]

63. deoxyguanosine transport
   2'-deoxyguanosine [extracellular] → 2'-deoxyguanosine [cytoplasm]

64. deoxyinosine transport
   2'-deoxyinosine [extracellular] → 2'-deoxyinosine [cytoplasm]

65. deoxyuridine transport
   2'-deoxyuridine [extracellular] → 2'-deoxyuridine [cytoplasm]
   Genes: FUI1 [YBL042C]

66. dTTP uniport
   dTTP [extracellular] ⇌ dTTP [cytoplasm]

67. ethanol transport
   ethanol [cytoplasm] ⇌ ethanol [extracellular]

68. myristate (n-C14:0) transport
   myristate [extracellular] ⇌ myristate [cytoplasm]

69. formate transport
   fumarate [extracellular] ⇌ fumarate [cytoplasm]

70. glycoaldehyde transport
   glycolaldehyde [extracellular] ⇌ glycolaldehyde [cytoplasm]

71. guanosine transport
   guanosine [extracellular] → guanosine [cytoplasm]

72. H+ diffusion
   H+ [extracellular] → H+ [cytoplasm]

73. hypoxanthine transport
   hypoxanthine [extracellular] ⇌ hypoxanthine [cytoplasm]

74. indole-3-acetaldehyde transport
   indol-3-ylacetaldehyde [cytoplasm] ⇌ indol-3-ylacetaldehyde [extracellular]

75. inosine transport
   inosine [extracellular] → inosine [cytoplasm]

76. isoamyl alcohol transport
   isoamylol [cytoplasm] ⇌ isoamylol [extracellular]

77. isobutyl alcohol transport
   isobutanol [cytoplasm] ⇌ isobutanol [extracellular]

78. L-arabinitol transport
   L-arabinitol [extracellular] ⇌ L-arabinitol [cytoplasm]

79. L-arabinoase transport
   L-arabinose [extracellular] ⇌ L-arabinose [cytoplasm]
   Genes: HXT7 [YDR342C] or HXT4 [YHR092C]

80. L-homoserine transport
   L-homoserine [extracellular] ⇌ L-homoserine [cytoplasm]

81. L-malate transport
   (S)-malate [extracellular] ⇌ (S)-malate [cytoplasm]

82. alpha-ketoglutarate/malate transporter
   (S)-malate [extracellular] + 2-oxoglutarate [cytoplasm] ⇌ (S)-malate [cytoplasm] + 2-oxoglutarate [extracellular]

83. 2-oxoglutarate transport
   2-oxoglutarate [extracellular] ⇌ 2-oxoglutarate [cytoplasm]

84. L-sorbose transport
   L-sorbose [extracellular] ⇌ L-sorbose [cytoplasm]
   Genes: HXT15 [YDL245C] or HXT7 [YDR342C] or HXT6 [YDR343C] or HXT3 [YDR345C] or HXT13 [YEL069C] or HXT10 [YFL011W] or HXT4 [YHR092C] or HXT5 [YHR096C] or HXT8 [YJL214W] or HXT9 [YJL219W] or HXT16 [YJR158W] or HXT17 [YNR072W] or HXT11 [YOL156W]

85. NMN transport
   NMN [extracellular] → NMN [cytoplasm]

86. O2 transport
   oxygen [extracellular] ⇌ oxygen [cytoplasm]

87. oxaloacetate transport
   oxaloacetate [cytoplasm] ⇌ oxaloacetate [extracellular]

88. oxidized glutathione uniport
   glutathione disulfide [extracellular] → glutathione disulfide [cytoplasm]
   Genes: OPT1 [YJL212C]

89. PAP uniport
   adenosine 3',5'-bismonophosphate [extracellular] ⇌ adenosine 3',5'-bismonophosphate [cytoplasm]

90. phenylacetaldehyde transport
   phenylacetaldehyde [cytoplasm] ⇌ phenylacetaldehyde [extracellular]

91. ribose transporter
   D-ribose [extracellular] → D-ribose [cytoplasm]
   Genes: HXT7 [YDR342C] or HXT4 [YHR092C]

92. succinate transport
   succinate [extracellular] ⇌ succinate [cytoplasm]

93. thymidine transport
   thymidine [extracellular] ⇌ thymidine [cytoplasm]

94. tryptophol transport
   tryptophol [cytoplasm] ⇌ tryptophol [extracellular]

95. xanthine transport
   9H-xanthine [extracellular] ⇌ 9H-xanthine [cytoplasm]

96. xanthosine transport
   xanthosine [extracellular] → xanthosine [cytoplasm]

97. 14-demethyllanosterol transport
   14-demethyllanosterol [extracellular] ⇌ 14-demethyllanosterol [cytoplasm]

98. ergosta-5,7,22,24(28)-tetraen-3beta-ol transport
   ergosta-5,7,22,24(28)-tetraen-3beta-ol [extracellular] ⇌ ergosta-5,7,22,24(28)-tetraen-3beta-ol [cytoplasm]

99. octanoate (n-C8:0) transport
   octanoate [extracellular] ⇌ octanoate [cytoplasm]

100. decanoate (n-C10:0) transport
   decanoate [extracellular] ⇌ decanoate [cytoplasm]

101. Sodium transport ATPase 5 (EC 3.6.3.7)
   ATP [cytoplasm] + H2O [cytoplasm] + sodium [cytoplasm] → ADP [cytoplasm] + H+ [cytoplasm] + phosphate [cytoplasm] + sodium [extracellular]
   Genes: ENA5 [YDR038C] or ENA2 [YDR039C] or ENA1 [YDR040C]
   Note: added after new annotation (PR #142)

102. glycerol 2-phosphate(2-) transport
   glycerol 2-phosphate(2-) [extracellular] ⇌ glycerol 2-phosphate(2-) [cytoplasm]
   Note: added after the Biolog update (PR #149); bigg:GLYC2Ptex;glycerol 2-phosphate(2-)_P Source | MetaNetX ID curated (PR #220)

103. L-Threonine phosphate transport in via proton symport
   H+ [extracellular] + O-phospho-L-threonine [extracellular] ⇌ H+ [cytoplasm] + O-phospho-L-threonine [cytoplasm]
   Note: added after the Biolog update (PR #149); seed:rxn11407;O-phospho-L-threonine_P Source

104. Guanosine transport via proton symport
   H+ [extracellular] + guanosine 2'-monophosphate [extracellular] ⇌ H+ [cytoplasm] + guanosine 2'-monophosphate [cytoplasm]
   Note: added after the Biolog update (PR #149); guanosine 2'-monophosphate_P Source

105. Guanosine transport via proton symport(for 3'-GMP)
   H+ [extracellular] + 3'-GMP [extracellular] ⇌ H+ [cytoplasm] + 3'-GMP [cytoplasm]
   Note: added after the Biolog update (PR #149); 3'-GMP_P Source

106. 2-Phosphoglycolate transport in/out via proton symport
   H+ [extracellular] + 2-phosphoglycolate [extracellular] ⇌ H+ [cytoplasm] + 2-phosphoglycolate [cytoplasm]
   Note: added after the Biolog update (PR #149); seed:rxn05473;2-phosphoglycolate_P Source

107. cysteamine S-phosphate transport via proton symport
   cysteamine S-phosphate [extracellular] ⇌ cysteamine S-phosphate [cytoplasm]
   Note: added after the Biolog update (PR #149); cysteamine S-phosphate_P Source

108. 2-aminobutyrate transport
   H+ [extracellular] + 2-aminobutanoate [extracellular] ⇌ H+ [cytoplasm] + 2-aminobutanoate [cytoplasm]
   Note: added after the Biolog update (PR #149); 2-aminobutanoate_N Source

109. Uridine 2'-phosphate transport in via proton symport
   H+ [extracellular] + uridine 2'-phosphate [extracellular] ⇌ H+ [cytoplasm] + uridine 2'-phosphate [cytoplasm]
   Note: added after the Biolog update (PR #149); seed:rxn11403;uridine 2'-phosphate_P Source

110. 3'-UMP transport in via proton symport
   H+ [extracellular] + 3'-UMP [extracellular] ⇌ H+ [cytoplasm] + 3'-UMP [cytoplasm]
   Note: added after the Biolog update (PR #149); seed:rxn05480;3'-UMP_P Source

111. Gly-Met transport via proton symport
   H+ [extracellular] + Gly-Met [extracellular] ⇌ H+ [cytoplasm] + Gly-Met [cytoplasm]
   Genes: DAL5 [YJR152W] or PTR2 [YKR093W]
   Note: added after the Biolog update (PR #149); seed:rxn12552;Gly-Met_N Source

112. N-phosphocreatine transport
   H+ [extracellular] + N-phosphocreatine [extracellular] ⇌ H+ [cytoplasm] + N-phosphocreatine [cytoplasm]
   Note: added after the Biolog update (PR #149); N-phosphocreatine_P Source

113. creatinine transport
   H+ [extracellular] + creatinine [extracellular] ⇌ H+ [cytoplasm] + creatinine [cytoplasm]
   Note: added after the Biolog update (PR #149); N-phosphocreatine_P Source

114. L-arginine phosphate transport in/out via proton symport
   H+ [extracellular] + N(omega)-phospho-L-arginine [extracellular] ⇌ H+ [cytoplasm] + N(omega)-phospho-L-arginine [cytoplasm]
   Note: added after the Biolog update (PR #149); seed:rxn05502;N(omega)-phospho-L-arginine_P Source

115. Tripolyphosphate transport in via proton symport
   H+ [extracellular] + triphosphate [extracellular] ⇌ H+ [cytoplasm] + triphosphate [cytoplasm]
   Note: added after the Biolog update (PR #149); seed:rxn05717;triphosphate_P Source

116. Cytidine- 2'- Monophosphate transport in via proton symport
   H+ [extracellular] + cytidine 2'-phosphate [extracellular] ⇌ H+ [cytoplasm] + cytidine 2'-phosphate [cytoplasm]
   Note: added after the Biolog update (PR #149); seed:rxn05724;cytidine 2'-phosphate_P Source

117. 2',3'-Cyclic UMP transport in via proton symport
   H+ [extracellular] + 2',3'-cyclic UMP [extracellular] ⇌ H+ [cytoplasm] + 2',3'-cyclic UMP [cytoplasm]
   Note: added after the Biolog update (PR #149); seed:rxn11402;2',3'-cyclic UMP_P Source

118. 3-Sulfino-L-alanine transport via proton antiport
   H+ [extracellular] + 3-sulfino-L-alanine [extracellular] ⇌ H+ [cytoplasm] + 3-sulfino-L-alanine [cytoplasm]
   Note: added after the Biolog update (PR #149); seed:rxn12567;3-sulfino-L-alanine_S Source

119. 3AMP transport via diffusion (extracellular to periplasm)
   3'-AMP [extracellular] ⇌ 3'-AMP [cytoplasm]
   Note: added after the Biolog update (PR #149); seed:rxn07973;3'-AMP_P Source

120. Palatinose transport in via proton symport
   H+ [extracellular] + 6-O-alpha-D-glucopyranosyl-D-fructofuranose [extracellular] ⇌ H+ [cytoplasm] + 6-O-alpha-D-glucopyranosyl-D-fructofuranose [cytoplasm]
   Note: added after the Biolog update (PR #149); seed:rxn05629;6-O-alpha-D-glucopyranosyl-D-fructofuranose_C Source

121. Acetylcysteine transport via proton symport
   H+ [extracellular] + N-acetyl-L-cysteine [extracellular] ⇌ H+ [cytoplasm] + N-acetyl-L-cysteine [cytoplasm]
   Note: added after the Biolog update (PR #149); seed:rxn12528;N-acetyl-L-cysteine_S Source

122. etrathionate transport via diffusion
   tetrathionate [extracellular] ⇌ tetrathionate [cytoplasm]
   Note: added after the Biolog update (PR #149); bigg:TETtex;tetrathionate_S Source

123. 5-Dehydro-D-gluconate transport via proton symport
   H+ [extracellular] + 5-dehydro-D-gluconate [extracellular] ⇌ H+ [cytoplasm] + 5-dehydro-D-gluconate [cytoplasm]
   Note: added after the Biolog update (PR #149); rhea:28819;5-dehydro-D-gluconate_C Source

124. ala-L-asp-L transport via proton symport
   H+ [extracellular] + Ala-Asp [extracellular] ⇌ H+ [cytoplasm] + Ala-Asp [cytoplasm]
   Genes: DAL5 [YJR152W] or PTR2 [YKR093W]
   Note: added after the Biolog update (PR #149); seed:rxn12628;Ala-Asp_N Source

125. 2',3'-Cyclic CMP transport in via proton symport
   H+ [extracellular] + 2',3'-cyclic CMP [extracellular] ⇌ H+ [cytoplasm] + 2',3'-cyclic CMP [cytoplasm]
   Note: added after the Biolog update (PR #149); seed:rxn11401;2',3'-cyclic CMP_P Source

126. Methanol diffusion
   methanol [cytoplasm] → methanol [extracellular]
   Note: added after the Biolog update (PR #149); rhea:34871;methyl alpha-D-glucopyranoside_C Source

127. alpha-Methyl-D-glucoside transport via proton symport
   H+ [extracellular] + methyl alpha-D-glucopyranoside [extracellular] ⇌ H+ [cytoplasm] + methyl alpha-D-glucopyranoside [cytoplasm]
   Note: added after the Biolog update (PR #149); seed:rxn12524;methyl alpha-D-glucopyranoside_C Source | MetaNetX ID curated (PR #220)

128. D-tagatose uptake via diffusion
   D-tagatose [extracellular] ⇌ D-tagatose [cytoplasm]
   Genes: HXT15 [YDL245C] or HXT7 [YDR342C] or HXT6 [YDR343C] or HXT3 [YDR345C] or HXT13 [YEL069C] or HXT10 [YFL011W] or HXT4 [YHR092C] or HXT1 [YHR094C] or HXT5 [YHR096C] or HXT8 [YJL214W] or HXT9 [YJL219W] or HXT16 [YJR158W] or HXT2 [YMR011W] or HXT17 [YNR072W] or HXT11 [YOL156W]
   Note: added after the Biolog update (PR #149); D-tagatose_C Source

129. Ala-Gln transport via proton symport
   H+ [extracellular] + Ala-Gln [extracellular] ⇌ H+ [cytoplasm] + Ala-Gln [cytoplasm]
   Genes: DAL5 [YJR152W] or PTR2 [YKR093W]
   Note: added after the Biolog update (PR #149); seed:rxn12568;Ala-Gln_N Source

130. Ala-Thr transport via proton symport (extracellular to cytosol)
   H+ [extracellular] + Ala-Thr [extracellular] ⇌ H+ [cytoplasm] + Ala-Thr [cytoplasm]
   Genes: DAL5 [YJR152W] or PTR2 [YKR093W]
   Note: added after the Biolog update (PR #149); Ala-Thr_N Source

131. Gly-Asn transport via proton symport (extracellular to cytosol)
   H+ [extracellular] + Gly-Asn [extracellular] ⇌ H+ [cytoplasm] + Gly-Asn [cytoplasm]
   Genes: DAL5 [YJR152W] or PTR2 [YKR093W]
   Note: added after the Biolog update (PR #149); Gly-Asn_N Source

132. glycerol 1-phosphate transport
   glycerol 1-phosphate [extracellular] ⇌ glycerol 1-phosphate [cytoplasm]
   Note: added after the Biolog update (PR #149); glycerol 1-phosphate_P Source

133. D-O-Phosphoserine transport in/out via proton symport
   H+ [extracellular] + O-phosphonatooxy-D-serine(2-) [extracellular] ⇌ H+ [cytoplasm] + O-phosphonatooxy-D-serine(2-) [cytoplasm]
   Note: added after the Biolog update (PR #149); seed:rxn05639;O-phosphonatooxy-D-serine(2-)_P Source

134. L-alanyl-L-glutamate transport in via proton symport
   H+ [extracellular] + Ala-Glu [extracellular] ⇌ H+ [cytoplasm] + Ala-Glu [cytoplasm]
   Genes: DAL5 [YJR152W] or PTR2 [YKR093W]
   Note: added after the Biolog update (PR #149); rhea:35131;Ala-Glu_N Source

135. L-Cysteate transport via proton symport
   H+ [extracellular] + L-cysteate [extracellular] ⇌ H+ [cytoplasm] + L-cysteate [cytoplasm]
   Note: added after the Biolog update (PR #149); seed:rxn12602;L-cysteate_S Source

136. 2-Hydroxyethanesulfonate transport via proton symport
   H+ [extracellular] + 2-hydroxyethane-1-sulfonate [extracellular] ⇌ H+ [cytoplasm] + 2-hydroxyethane-1-sulfonate [cytoplasm]
   Note: added after the Biolog update (PR #149); seed:rxn12535;2-hydroxyethane-1-sulfonate_S Source

137. 3-Oxalomalate transport via proton symport
   H+ [extracellular] + 3-oxalomalate(3-) [extracellular] ⇌ H+ [cytoplasm] + 3-oxalomalate(3-) [cytoplasm]
   Note: added after the Biolog update (PR #149); seed:rxn12545;3-oxalomalate(3-)_C Source

138. Gly-Gln transport via proton symport
   H+ [extracellular] + Gly-Gln [extracellular] ⇌ H+ [cytoplasm] + Gly-Gln [cytoplasm]
   Genes: DAL5 [YJR152W] or PTR2 [YKR093W]
   Note: added after the Biolog update (PR #149); seed:rxn12555;Gly-Gln_N Source

139. N-Acetylmethionine transport via proton symport
   H+ [extracellular] + N(alpha)-acetyl-L-methionine [extracellular] ⇌ H+ [cytoplasm] + N(alpha)-acetyl-L-methionine [cytoplasm]
   Note: added after the Biolog update (PR #149); seed:rxn12570;N(alpha)-acetyl-L-methionine_S Source

140. Phosphotyrosine transport via proton symport
   H+ [extracellular] + O(4)-phospho-L-tyrosine [extracellular] ⇌ H+ [cytoplasm] + O(4)-phospho-L-tyrosine [cytoplasm]
   Note: added after the Biolog update (PR #149); seed:rxn12580;O(4)-phospho-L-tyrosine_P Source

141. Ala-His transport via proton symport
   H+ [extracellular] + Ala-His [extracellular] ⇌ H+ [cytoplasm] + Ala-His [cytoplasm]
   Genes: DAL5 [YJR152W] or PTR2 [YKR093W]
   Note: added after the Biolog update (PR #149); seed:rxn12594;Ala-His_N Source

142. thymidine 3-monophosphate transport
   thymidine 3'-monophosphate [extracellular] ⇌ thymidine 3'-monophosphate [cytoplasm]
   Note: added after the Biolog update (PR #149); thymidine 3'-monophosphate_P Source

143. thymidine 5-monophosphate transport
   thymidine 5'-monophosphate [extracellular] ⇌ thymidine 5'-monophosphate [cytoplasm]
   Note: added after the Biolog update (PR #149); thymidine 5'-monophosphate_P Source

144. Gly-Glu transport via proton symport (extracellular to cytosol)
   H+ [extracellular] + Gly-Glu [extracellular] ⇌ H+ [cytoplasm] + Gly-Glu [cytoplasm]
   Genes: DAL5 [YJR152W] or PTR2 [YKR093W]
   Note: added after the Biolog update (PR #149); Gly-Glu_N Source

145. 23cGMP transport via diffusion (extracellular to periplasm)
   2',3'-cyclic GMP [extracellular] ⇌ 2',3'-cyclic GMP [cytoplasm]
   Note: added after the Biolog update (PR #149); seed:rxn07927;2',3'-cyclic GMP_P Source

146. D-Glycerate 2-phosphate transport in/out via proton symport
   H+ [extracellular] + 2-phospho-D-glyceric acid [extracellular] ⇌ 2-phospho-D-glyceric acid [cytoplasm] + H+ [cytoplasm]
   Note: added after the Biolog update (PR #149); seed:rxn05474;2-phospho-D-glyceric acid_P Source

147. 3-Phospho-D-glycerate transport in/out via proton symport
   H+ [extracellular] + 3-phosphonato-D-glycerate(3-) [extracellular] ⇌ 3-phosphonato-D-glycerate(3-) [cytoplasm] + H+ [cytoplasm]
   Note: added after the Biolog update (PR #149); seed:rxn05479;3-phosphonato-D-glycerate(3-)_P Source

148. D-glucose 1-phosphate transport via diffusion
   D-glucose 1-phosphate [extracellular] ⇌ D-glucose 1-phosphate [cytoplasm]
   Note: added after the Biolog update (PR #149); seed:rxn08545;D-glucose 1-phosphate_P Source

149. carbamoyl phosphate nuclear transport via diffusion
   carbamoyl phosphate [extracellular] ⇌ carbamoyl phosphate [cytoplasm]
   Note: added after the Biolog update (PR #149); seed:rxn09823;carbamoyl phosphate_P Source

150. Met-Ala transport via proton symport (extracellular to cytosol)
   H+ [extracellular] + Met-Ala [extracellular] ⇌ H+ [cytoplasm] + Met-Ala [cytoplasm]
   Genes: DAL5 [YJR152W] or PTR2 [YKR093W]
   Note: added after the Biolog update (PR #149); Met-Ala_N Source

151. O-Phospho-L-serine transport in via proton symport
   H+ [extracellular] + 3-phospho-serine [extracellular] ⇌ 3-phospho-serine [cytoplasm] + H+ [cytoplasm]
   Note: added after the Biolog update (PR #149); seed:rxn05640;3-phospho-serine_P Source

152. GMP transport via proton symport
   H+ [extracellular] + GMP [extracellular] ⇌ GMP [cytoplasm] + H+ [cytoplasm]
   Note: added after the Biolog update (PR #149); seed:rxn05471;GMP_P Source

153. myo-inositol phosphate transport via diffusion (extracellular to periplasm)
   myo-inositol hexakisphosphate [extracellular] ⇌ myo-inositol hexakisphosphate [cytoplasm]
   Note: added after the Biolog update (PR #149); seed:rxn08925;myo-inositol hexakisphosphate_P Source

154. D-glucose 6-phosphate transport
   D-glucose 6-phosphate [extracellular] ⇌ D-glucose 6-phosphate [cytoplasm]
   Note: added after the Biolog update (PR #149); bigg:G6Ptex;D-glucose 6-phosphate_P Source | MetaNetX ID curated (PR #220)

155. UMP transport
   UMP [extracellular] ⇌ UMP [cytoplasm]
   Note: added after the Biolog update (PR #149); rhea:27926;UMP_P Source

156. Phosphoenolpyruvate transport in via proton symport
   H+ [extracellular] + phosphoenolpyruvate [extracellular] ⇌ H+ [cytoplasm] + phosphoenolpyruvate [cytoplasm]
   Note: added after the Biolog update (PR #149); seed:rxn05630;phosphoenolpyruvate_P Source

157. Mannose 6-phosphate transport via diffusion (extracellular to periplasm)
   D-mannose 6-phosphate [extracellular] ⇌ D-mannose 6-phosphate [cytoplasm]
   Note: added after the Biolog update (PR #149); seed:rxn08880;D-mannose 6-phosphate_P Source

158. 6-Phospho-D-gluconate transport in/out via proton symport
   H+ [extracellular] + 6-phospho-D-gluconate [extracellular] ⇌ 6-phospho-D-gluconate [cytoplasm] + H+ [cytoplasm]
   Note: added after the Biolog update (PR #149); seed:rxn05482;6-phospho-D-gluconate_P Source

159. MAN1P transport in/out via proton symport
   H+ [extracellular] + D-mannose 1-phosphate [extracellular] ⇌ D-mannose 1-phosphate [cytoplasm] + H+ [cytoplasm]
   Note: added after the Biolog update (PR #149); seed:rxn05609;D-mannose 1-phosphate_P Source

160. Pyrophosphate transport in via proton symport
   2 H+ [extracellular] + diphosphate [extracellular] ⇌ diphosphate [cytoplasm] + 2 H+ [cytoplasm]
   Note: added after the Biolog update (PR #149); seed:rxn11395;diphosphate_P Source

161. Choline phosphate intracellular transport
   choline phosphate [extracellular] ⇌ choline phosphate [cytoplasm]
   Note: added after the Biolog update (PR #149); choline phosphate_P Source

162. thiosulfate transport
   thiosulfate [extracellular] ⇌ thiosulfate [cytoplasm]
   Note: added after the Biolog update (PR #149); rhea:32807;thiosulfate_S Source

163. AMP transport in/out via proton symport
   H+ [extracellular] + AMP [extracellular] ⇌ AMP [cytoplasm] + H+ [cytoplasm]
   Note: added after the Biolog update (PR #149); seed:rxn05497;AMP_P Source

164. 23cAMP transport via diffusion (extracellular to periplasm)
   2',3'-cyclic AMP [extracellular] ⇌ 2',3'-cyclic AMP [cytoplasm]
   Note: added after the Biolog update (PR #149); seed:rxn07925;2',3'-cyclic AMP_P Source

165. Adenosine- 2'-Monophosphate transport in via proton symport
   H+ [extracellular] + adenosine 2'-phosphate [extracellular] ⇌ adenosine 2'-phosphate [cytoplasm] + H+ [cytoplasm]
   Note: added after the Biolog update (PR #149); seed:rxn05721;CMP_P Source

166. CMP transport in/out via proton symport
   H+ [extracellular] + CMP [extracellular] ⇌ CMP [cytoplasm] + H+ [cytoplasm]
   Note: added after the Biolog update (PR #149); seed:rxn05525;CMP_P Source

167. D-glucosamine transport via diffusion (extracellular to periplasm)
   D-Glucosamine [extracellular] ⇌ D-Glucosamine [cytoplasm]
   Note: added after the Biolog update (PR #149); seed:rxn08593;D-Glucosamine_C Source

168. 2-deoxy-D-ribose transport
   2-deoxy-D-ribose [extracellular] ⇌ 2-deoxy-D-ribose [cytoplasm]
   Genes: HXT7 [YDR342C] or HXT4 [YHR092C]
   Note: added after the Biolog update (PR #149); 2-deoxy-D-ribose_C Source

169. Dihydroxyacetone transport via facilitated diffusion
   glycerone [extracellular] ⇌ glycerone [cytoplasm]
   Note: added after the Biolog update (PR #149); seed:rxn05532;glycerone_C Source

170. Ala-Leu transport via proton symport (extracellular to cytosol)
   H+ [extracellular] + Ala-Leu [extracellular] ⇌ H+ [cytoplasm] + Ala-Leu [cytoplasm]
   Genes: DAL5 [YJR152W] or PTR2 [YKR093W]
   Note: added after the Biolog update (PR #149); Ala-Leu_N Source

171. L-alanylglycine transport via proton antiport
   H+ [extracellular] + Ala-Gly [extracellular] ⇌ H+ [cytoplasm] + Ala-Gly [cytoplasm]
   Genes: DAL5 [YJR152W] or PTR2 [YKR093W]
   Note: added after the Biolog update (PR #149); seed:rxn12625;Ala-Gly_N Source

172. N-acetyl-L-glutamate transport
   N-acetyl-L-glutamate [extracellular] ⇌ N-acetyl-L-glutamate [cytoplasm]
   Note: added after the Biolog update (PR #149); N-acetyl-L-glutamate_N Source

173. Lipoamide transport via proton symport
   H+ [extracellular] + lipoamide [extracellular] ⇌ H+ [cytoplasm] + lipoamide [cytoplasm]
   Note: added after the Biolog update (PR #149); seed:rxn12577;lipoamide_S Source

174. L-methionine S-oxide transport via diffusion (extracellular)
   L-Methionine S-oxide [extracellular] ⇌ L-Methionine S-oxide [cytoplasm]
   Note: added after the Biolog update (PR #149); seed:rxn08915;L-Methionine S-oxide_S Source

175. Cysteamine transport via proton antiport
   H+ [extracellular] + cysteamine [extracellular] ⇌ H+ [cytoplasm] + cysteamine [cytoplasm]
   Note: added after the Biolog update (PR #149); seed:rxn12622;cysteamine S-phosphate_P Source

176. Ca(2+) transport
   H+ [extracellular] + Ca(2+) [extracellular] ⇌ H+ [cytoplasm] + Ca(2+) [cytoplasm]
   Genes: SMF1 [YOL122C]
   Note: added for BiomassUpdate (PR #174)

177. chloride transport
   chloride [extracellular] ⇌ chloride [cytoplasm]
   Genes: BOR1 [YNL275W]
   Note: added for BiomassUpdate (PR #174)

178. Cu2(+) transport
   H+ [extracellular] + Cu2(+) [extracellular] ⇌ H+ [cytoplasm] + Cu2(+) [cytoplasm]
   Genes: SMF1 [YOL122C]
   Note: added for BiomassUpdate (PR #174)

179. Mn(2+) transport
   H+ [extracellular] + Mn(2+) [extracellular] ⇌ H+ [cytoplasm] + Mn(2+) [cytoplasm]
   Genes: ALR1 [YOL130W]
   Note: added for BiomassUpdate (PR #174)

180. Zn(2+) transport
   H+ [extracellular] + Zn(2+) [extracellular] ⇌ H+ [cytoplasm] + Zn(2+) [cytoplasm]
   Genes: ZRT1 [YGL255W] or ZRT2 [YLR130C]
   Note: added for BiomassUpdate (PR #174)

181. Mg(2+) transport
   H+ [extracellular] + Mg(2+) [extracellular] ⇌ H+ [cytoplasm] + Mg(2+) [cytoplasm]
   Genes: HIP1 [YGR191W] or ALR1 [YOL130W]
   Note: added for BiomassUpdate (PR #174)

182. ethyl hexanoate transport
   ethyl hexanoate [cytoplasm] ⇌ ethyl hexanoate [extracellular]
   Note: added for FA ester pathways (PR #190)

183. ethyl octanoate transport
   ethyl octanoate [cytoplasm] ⇌ ethyl octanoate [extracellular]
   Note: added for FA ester pathways (PR #190)

184. ethyl butanoate transport
   ethyl butanoate [cytoplasm] ⇌ ethyl butanoate [extracellular]
   Note: added for FA ester pathways (PR #190)

185. hexyl acetate transport
   hexyl acetate [cytoplasm] → hexyl acetate [extracellular]
   Note: added for FA ester pathways (PR #190)

186. ethyl decanoate transport
   ethyl decanoate [cytoplasm] → ethyl decanoate [extracellular]
   Note: added for FA ester pathways (PR #190)

187. propanal transport, cytosol
   propanal [cytoplasm] ⇌ propanal [extracellular]
   Note: added for FA ester pathways (PR #190)

188. 1-propyl alcohol transport, cytosol
   propanol [cytoplasm] ⇌ propanol [extracellular]
   Note: added for FA ester pathways (PR #190)

189. methional transport, cytosol
   methional [cytoplasm] ⇌ methional [extracellular]
   Note: added for FA ester pathways (PR #190)

190. methionol transport, cytosol
   methionol [cytoplasm] ⇌ methionol [extracellular]
   Note: added for FA ester pathways (PR #190)

191. (4-hydroxyphenyl)acetaldehyde transport, cytosol
   (4-hydroxyphenyl)acetaldehyde [cytoplasm] ⇌ (4-hydroxyphenyl)acetaldehyde [extracellular]
   Note: added for FA ester pathways (PR #190)

192. tyrosol transport, cytosol
   tyrosol [cytoplasm] ⇌ tyrosol [extracellular]
   Note: added for FA ester pathways (PR #190)

193. tyrosyl acetate transport
   tyrosyl acetate [cytoplasm] → tyrosyl acetate [extracellular]
   Note: added for FA ester pathways (PR #190)

194. methionyl acetate transport
   methionyl acetate [cytoplasm] → methionyl acetate [extracellular]
   Note: added for FA ester pathways (PR #190)

195. propyl acetate transport
   propyl acetate [cytoplasm] → propyl acetate [extracellular]
   Note: added for FA ester pathways (PR #190)

196. ethyl-(2S)-lactate transport
   ethyl (2S)-lactate [cytoplasm] ⇌ ethyl (2S)-lactate [extracellular]
   Note: Volatile esters and polyphosphate curation (PR #337)

197. ethyl-(2R)-lactate transport
   ethyl (2R)-lactate [cytoplasm] ⇌ ethyl (2R)-lactate [extracellular]
   Note: Volatile esters and polyphosphate curation (PR #337)

198. diethyl-succinate transport
   diethyl succinate [cytoplasm] ⇌ diethyl succinate [extracellular]
   Note: Volatile esters and polyphosphate curation (PR #337)

199. monoethyl-succinate transport
   monoethyl succinate [cytoplasm] ⇌ monoethyl succinate [extracellular]
   Note: Volatile esters and polyphosphate curation (PR #337)

200. ethyl-benzoate transport
   ethyl benzoate [cytoplasm] ⇌ ethyl benzoate [extracellular]
   Note: Volatile esters and polyphosphate curation (PR #337)

201. ethyl-pyruvate transport
   ethyl pyruvate [cytoplasm] ⇌ ethyl pyruvate [extracellular]
   Note: Volatile esters and polyphosphate curation (PR #337)

202. benzyl-acetate transport
   benzyl acetate [cytoplasm] ⇌ benzyl acetate [extracellular]
   Note: Volatile esters and polyphosphate curation (PR #337)

203. ethyl-isobutyrate transport
   ethyl isobutyrate [cytoplasm] ⇌ ethyl isobutyrate [extracellular]
   Note: Volatile esters and polyphosphate curation (PR #337)

204. ethyl-2-methylbutyrate transport
   ethyl 2-methylbutyrate [cytoplasm] ⇌ ethyl 2-methylbutyrate [extracellular]
   Note: Volatile esters and polyphosphate curation (PR #337)

Genes: PMP1, PMP2, PMA1, PMA2, YND1, FCY2, FCY21, FCY22, ATO3, MEP1, MEP2, MEP3, HNM1, TPN1, HXT15, HXT7, HXT6, HXT3, HXT13, HXT10, HXT4, HXT1, HXT5, HXT8, HXT9, HXT16, HXT2, HXT17, HXT11, MPH2, STL1, MPH3, GAL2, CIN10, OPT1, GUP1, GUP2, AGP1, GAP1, TAT2, PUT4, DIP5, ITR1, ITR2, FET4, FET3, CAN1, ALP1, GNP1, BAP2, TAT1, BAP3, HIP1, LYP1, MUP1, MUP3, AGP3, TMS1, TNA1, PHO89, PHO87, PHO90, PHO84, PHO91, NHX1, TRK1, NHA1, SUL1, SUL2, FUI1, AQY2, AQY1, ENA5, ENA2, ENA1, DAL5, PTR2, SMF1, BOR1, ALR1, ZRT1, ZRT2